AGORA2 Streptococcus agalactiae BSU454: Inositol phosphate metabolism
Organism: Streptococcus agalactiae BSU454
6 reactions and 5 genes.

1. ATP:1D-Myo-Inositol-1, 3, 4, 6-Tetrakisphosphate 5-Phosphotransferase, EC 2.7.1.140
   ATP + myo-inositol 1,3,4,6-tetrakisphosphate(8-) -> ADP + H+ + myo-inositol 1,3,4,5,6-pentakisphosphate(10-)  (cytosol)
   Genes: SAG0093_RS116435 or WP_000604245.1

2. myo-Inositol-hexakisphosphate 6-phosphohydrolase
   H2O + myo-inositol hexakisphosphate(12-) <-> myo-inositol 1,3,4,5,6-pentakisphosphate(10-) + phosphate  (cytosol)
   Genes: SAG0093_RS113245

3. Myo-Inositol 1-Phosphatase, EC 3.1.3.25
   H2O + 1D-myo-inositol 1-phosphate(2-) -> myo-inositol + phosphate  (cytosol)
   Genes: SAG0093_RS111305

4. Myo-Inositol 3-Phosphatase, EC 3.1.3.25
   H2O + 1D-myo-inositol 3-phosphate(2-) -> myo-inositol + phosphate  (cytosol)
   Genes: SAG0093_RS111305

5. Myo-Inositol 4-Phosphatase, EC 3.1.3.25
   H2O + 1D-myo-inositol 4-phosphate(2-) -> myo-inositol + phosphate  (cytosol)
   Genes: SAG0093_RS111305

6. ATP:1-phosphatidyl-1D-myo-inositol-4-phosphate 5-phosphotransferase
   ATP + 1-phosphatidyl-1D-myo-inositol 4-phosphate(3-) <-> ADP + H+ + phosphatidylinositol 4,5-bisphosphate  (cytosol)
   Genes: QOR44_RS03075

Genes: SAG0093_RS116435, WP_000604245.1, SAG0093_RS111305, SAG0093_RS113245, QOR44_RS03075